Tyrosine, Tryptophan, and Phenylalanine Metabolism in an organism or community that the file does not name
Subsystem of iECOK1_1307 (pascalaldo/bigg_models_data), a genome-scale metabolic model of an organism or community that the file does not name. It holds 23 reactions and 24 genes.
The model file names no subsystems; reactions are grouped by the subsystem or pathway that their identifiers have in BiGG, VMH, KEGG or MetaCyc, so a group may be only a fragment of its pathway.

1. 3-deoxy-D-arabino-heptulosonate 7-phosphate synthetase, EC 2.5.1.54
   D-Erythrose 4-phosphate + H2O + Phosphoenolpyruvate -> 2-Dehydro-3-deoxy-D-arabino-heptonate 7-phosphate + Phosphate  (cytosol)
   Genes: ECOK1_2946 or ECOK1_0754 or ECOK1_1824

2. 3-dehydroquinate synthase, EC 4.2.3.4
   2-Dehydro-3-deoxy-D-arabino-heptonate 7-phosphate -> 3-Dehydroquinate + Phosphate  (cytosol)
   Genes: ECOK1_3802

3. 3-dehydroquinate dehydratase, irreversible, EC 4.2.1.10
   3-Dehydroquinate -> 3-Dehydroshikimate + H2O  (cytosol)
   Genes: ECOK1_1813

4. shikimate dehydrogenase, EC 1.1.1.25, 1.1.1.282
   3-Dehydroshikimate + H+ + NADPH <-> NADP+ + Shikimate  (cytosol)
   Genes: ECOK1_1812 or ECOK1_3701

5. shikimate kinase, EC 2.7.1.71
   ATP + Shikimate -> ADP + H+ + Shikimate 5-phosphate  (cytosol)
   Genes: ECOK1_3803 or ECOK1_0367

6. 3-phosphoshikimate 1-carboxyvinyltransferase, EC 2.5.1.19
   Phosphoenolpyruvate + Shikimate 5-phosphate <-> 5-O-(1-Carboxyvinyl)-3-phosphoshikimate + Phosphate  (cytosol)
   Genes: ECOK1_0975

7. chorismate synthase, EC 4.2.3.5
   5-O-(1-Carboxyvinyl)-3-phosphoshikimate -> chorismate + Phosphate  (cytosol)
   Genes: ECOK1_2611

8. anthranilate synthase, EC 4.1.3.27
   chorismate + L-Glutamine -> Anthranilate + L-Glutamate + H+ + Pyruvate  (cytosol)
   Genes: ECOK1_1475 and ECOK1_1476

9. acetyl-CoA:anthranilate acetyltransferase
   Acetyl-CoA + Anthranilate -> N-Acetylanthranilate + CoA  (cytosol)
   Genes: ECOK1_1623

10. anthranilate phosphoribosyltransferase, EC 2.4.2.18
   Anthranilate + 5-Phospho-alpha-D-ribose 1-diphosphate -> Diphosphate + N-(5-Phospho-D-ribosyl)anthranilate  (cytosol)
   Genes: ECOK1_1475

11. phosphoribosylanthranilate isomerase (irreversible), EC 5.3.1.24
   N-(5-Phospho-D-ribosyl)anthranilate -> 1-(2-Carboxyphenylamino)-1-deoxy-D-ribulose 5-phosphate  (cytosol)
   Genes: ECOK1_1474

12. indole-3-glycerol-phosphate synthase, EC 4.1.1.48
   1-(2-Carboxyphenylamino)-1-deoxy-D-ribulose 5-phosphate + H+ -> C'-(3-Indolyl)-glycerol 3-phosphate + CO2 + H2O  (cytosol)
   Genes: ECOK1_1474

13. tryptophan synthase (indoleglycerol phosphate), EC 4.2.1.20
   C'-(3-Indolyl)-glycerol 3-phosphate + L-Serine -> Glyceraldehyde 3-phosphate + H2O + L-Tryptophan  (cytosol)
   Genes: ECOK1_1472 and ECOK1_1473

14. Tryptophanase (L-tryptophan), EC 4.1.99.1
   H2O + L-Tryptophan <-> Indole + Ammonium + Pyruvate  (cytosol)
   Genes: ECOK1_4157

15. tryptophan synthase (indole), EC 4.2.1.122, 4.2.1.20
   Indole + L-Serine -> H2O + L-Tryptophan  (cytosol)
   Genes: ECOK1_1472 and ECOK1_1473

16. tryptophan synthase (indoleglycerol phosphate), EC 4.1.2.8, 4.2.1.20
   C'-(3-Indolyl)-glycerol 3-phosphate -> Glyceraldehyde 3-phosphate + Indole  (cytosol)
   Genes: ECOK1_1472 and ECOK1_1473

17. phenylalanine transaminase, EC 2.6.1.1, 2.6.1.5, 2.6.1.57
   2-Oxoglutarate + L-Phenylalanine <-> L-Glutamate + Phenylpyruvate  (cytosol)
   Genes: ECOK1_4546 or ECOK1_0995 or ECOK1_4217

18. tyrosine transaminase, EC 2.6.1.1, 2.6.1.5, 2.6.1.57
   2-Oxoglutarate + L-Tyrosine <-> 3-(4-Hydroxyphenyl)pyruvate + L-Glutamate  (cytosol)
   Genes: ECOK1_4546 or ECOK1_0995

19. chorismate mutase, EC 5.4.99.5
   chorismate -> Prephenate  (cytosol)
   Genes: ECOK1_2944 or ECOK1_2945

20. prephenate dehydrogenase, EC 1.3.1.12
   NAD+ + Prephenate -> 3-(4-Hydroxyphenyl)pyruvate + CO2 + NADH  (cytosol)
   Genes: ECOK1_2945

21. prephenate dehydratase, EC 4.2.1.51, 4.2.1.91
   H+ + Prephenate -> CO2 + H2O + Phenylpyruvate  (cytosol)
   Genes: ECOK1_2944

22. Quinate dehydrogenase, EC 1.1.1.24, 1.1.1.282
   NAD+ + Quinate <-> 3-Dehydroquinate + 2 H+ + NADH  (cytosol)
   Genes: ECOK1_1812

23. phospho-L-tyrosine phosphatase (periplasmic)
   H2O + Phosphotyrosine -> Phosphate + L-Tyrosine  (periplasm)
   Genes: ECOK1_4556

Genes: ECOK1_1623, ECOK1_1475, ECOK1_1476, ECOK1_2944, ECOK1_2945, ECOK1_2611, ECOK1_2946, ECOK1_0754, ECOK1_1824, ECOK1_3802, ECOK1_1813, ECOK1_1474, ECOK1_4546, ECOK1_0995, ECOK1_4217, ECOK1_0975, ECOK1_1812, ECOK1_3701, ECOK1_3803, ECOK1_0367, ECOK1_4157, ECOK1_1472, ECOK1_1473, ECOK1_4556